One subsystem of nanno_CCMP537_no_underscores (svooss/iSO1949_N_oceanica-GEM), a genome-scale metabolic model of an organism or community that the file does not name: 4 reactions and 7 genes.

- Ferricytochrome c <=> Ferrocytochrome c in the H. ferrocytochrome c recycle, chloroplast, encoded by 537_petJ_1_cp or 537_petJ_2_cp or evm.model.NODE_11544_length_60322_cov_49.109230.16.
- Ferricytochrome b5 <=> Ferrocytochrome b5 in the cytoplasm. ferrocytochrome b5 recycle, cytosol, encoded by evm.model.NODE_8291_length_32038_cov_42.895561.3.
- Electron transfer flavoprotein oxidized + FADH2 => Electron transfer flavoprotein reduced + FAD in the mitochondrion. electron transfer flavoprotein, encoded by evm.model.NODE_21776_length_102605_cov_24.467833.9 and evm.model.NODE_8245_length_2505_cov_26.766466.1.
- Electron transfer flavoprotein reduced + Ubiquinone => Electron transfer flavoprotein oxidized + Ubiquinol in the mitochondrion. Electron transfer flavoprotein-ubiquinone oxidoreductase, encoded by NSV4U002157.m.17920.

Genes: 537_petJ_1_cp, 537_petJ_2_cp, evm.model.NODE_11544_length_60322_cov_49.109230.16, evm.model.NODE_8291_length_32038_cov_42.895561.3, evm.model.NODE_21776_length_102605_cov_24.467833.9, evm.model.NODE_8245_length_2505_cov_26.766466.1, NSV4U002157.m.17920

Subsystem: Cofactor recycling